Nicotinate and nicotinamide metabolism in Sulfurospirillum cavolei
Subsystem of KBase model GCF_001548055.1, a genome-scale metabolic model of Sulfurospirillum cavolei. It holds 9 reactions and 8 genes.
The model file names no subsystems; reactions are grouped by the subsystem or pathway that their identifiers have in BiGG, VMH, KEGG or MetaCyc, so a group may be only a fragment of its pathway.

reaction | equation | compartment | EC | gene rule | PMID
N-Ribosylnicotinamide:orthophosphate ribosyltransferase | Phosphate + N-Ribosylnicotinamide ⇌ H+ + Nicotinamide + Ribose 1-phosphate | cytosol | 2.4.2.1 | UCH003_RS02500 | -
Nicotinate D-ribonucleoside:orthophosphate ribosyltransferase | Phosphate + Nicotinate D-ribonucleoside ⇌ H+ + Niacin + Ribose 1-phosphate | cytosol | 2.4.2.1 | UCH003_RS02500 | -
Nicotinate D-ribonucleotide:diphosphate phosphoribosyltransferase | PPi + Nicotinate ribonucleotide ⇌ PRPP + Niacin | cytosol | 2.4.2.11 | UCH003_RS09680 | -
Nicotinate-nucleotide:pyrophosphate phosphoribosyltransferase (carboxylating) | H+ + PRPP + Quinolinate → CO2 + PPi + Nicotinate ribonucleotide | cytosol | 2.4.2.19 | UCH003_RS12530 | -
ATP:nicotinamide-nucleotide adenylyltransferase | ATP + Nicotinate ribonucleotide ⇌ PPi + Deamido-NAD | cytosol | 2.7.7.1, 2.7.7.18 | UCH003_RS11250 | -
deamido-NAD+:ammonia ligase (AMP-forming) | ATP + NH3 + Deamido-NAD → NAD + PPi + AMP + 2 H+ | cytosol | 6.3.1.5, 6.3.5.1 | UCH003_RS05585 | -
ATP:NAD+ 2'-phosphotransferase | ATP + NAD ⇌ NADP + ADP + H+ | cytosol | 2.7.1.23 | UCH003_RS09995 | -
L-aspartate:oxygen oxidoreductase | O2 + L-Aspartate → H2O2 + H+ + Iminoaspartate | cytosol | 1.4.3.16 | UCH003_RS10415 | -
glycerone phosphate:iminosuccinate alkyltransferase (cyclizing) | Glycerone-phosphate + Iminoaspartate → 2 H2O + Phosphate + Quinolinate | cytosol | 2.5.1.72 | UCH003_RS12535 | -

Genes: UCH003_RS12535, UCH003_RS12530, UCH003_RS11250, UCH003_RS02500, UCH003_RS09680, UCH003_RS09995, UCH003_RS10415, UCH003_RS05585